Xenobiotics metabolism in Klebsiella pneumoniae UHKPC29
Subsystem of AGORA2 Klebsiella pneumoniae UHKPC29, a genome-scale metabolic model of Klebsiella pneumoniae UHKPC29, version 2.01. It holds 68 reactions and 58 genes.
Reactions are grouped by the subsystem they have in other AGORA2 strains.

1. Atrazine: acetone transferase
   2 Atrazine + O2 <=> 2 Acetone + 2 Deisopropylatrazine  (cytoplasm)
   Genes: WP_004151219.1

2. Deethylatrazine monooxygenase
   2 Deethylatrazine + O2 <=> 2 Acetone + 2 Deisopropyldeethylatrazine  (cytoplasm)
   Genes: WP_004151219.1

3. Deisopropylatrazine monooxygenase
   2 Deisopropylatrazine + O2 <=> 2 Acetaldehyde + 2 Deisopropyldeethylatrazine  (cytoplasm)
   Genes: WP_004151219.1

4. Atrazine: Deethylatrazine methyltransferase
   2 Atrazine + O2 <=> 2 Acetaldehyde + 2 Deethylatrazine  (cytoplasm)
   Genes: WP_004151219.1

5. fluoroacetaldehyde:L-threonine aldehydetransferase
   Fluoroacetaldehyde + L-threonine <=> 4-Fluoro-L-threonine + Acetaldehyde  (cytoplasm)
   Genes: WP_004149616.1

6. alcophosphamide:NAD+ oxidoreductase
   Aldophosphamide + H+ + NADH <=> Alcophosphamide + NAD+  (cytoplasm)
   Genes: WP_002901258.1 or HK47_RS14345 or HK47_RS04015 or WP_002886990.1 or HK47_RS22005 or WP_002901714.1 or WP_004151585.1 or HK47_RS23525 or WP_002904422.1 or HK47_RS10350 or HK47_RS04500 or HK47_RS0126725 or WP_004151427.1 or WP_004151164.1

7. 2-carboxybenzaldehyde dehydrogenase
   H2O + NAD+ + o-Formylbenzoic acid <=> 2 H+ + NADH + Phthalate  (cytoplasm)
   Genes: WP_002913227.1 or WP_002920570.1 or HK47_RS09450 or WP_004884666.1 or HK47_RS23100

8. 2-Hydroxy-6-oxo-6-(2-carboxyphenyl)-hexa-2,4-dienoate hydrolase
   2-Hydroxy-6-oxo-6-(2-carboxyphenyl)-hexa-2,4-dienoate + H2O <=> H+ + 2-Oxopent-4-enoate + Phthalate  (cytoplasm)
   Genes: HK47_RS01845

9. 2-Hydroxy-6-oxo-(2-aminophenyl)-hexa-2,4-dienoate benzoylhydrolase
   2-Hydroxy-6-oxo-(2-aminophenyl)-hexa-2,4-dienoate + H2O <=> anthranilate + H+ + 2-Oxopent-4-enoate  (cytoplasm)
   Genes: HK47_RS01845

10. 2-Hydroxy-6-oxo-octa-2,4-dienoate acylhydrolase
   2-Hydroxy-6-oxo-octa-2,4-dienoate + H2O <=> H+ + 2-Oxopent-4-enoate + Propionate  (cytoplasm)
   Genes: HK47_RS01845

11. Cyclohexylamine:oxygen oxidoreductase (deaminating)
   Cyclohexylamine + H2O + O2 => Cyclohexanone + Hydrogen peroxide + Ammonium  (cytoplasm)
   Genes: WP_004152217.1 or HK47_RS13445 or WP_002914076.1

12. (1-Hydroxycyclohexan-1-yl)acetyl-CoA cyclohexanone-lyase
   (1-Hydroxycyclohexan-1-yl)acetyl-CoA <=> Acetyl-CoA + Cyclohexanone + H+  (cytoplasm)
   Genes: HK47_RS20475 or WP_004151836.1

13. Cyclohexane Reductase (NADH)
   Cyclohexane + H+ + NADH + O2 => Cyclohexanol + H2O + NAD+  (cytoplasm)
   Genes: WP_004151219.1

14. Chlorobenzene Reductase
   H+ + Monochlorobenzene + NADH + O2 => 3-Chloro-cis-1,2-dihydroxycyclohexa-3,5-diene + NAD+  (cytoplasm)
   Genes: HK47_RS14520

15. cis-3-Chloro-2-propene-1-ol:NAD+ oxidoreductase
   cis-3-Chloro-2-propene-1-ol + NAD+ <=> cis-3-Chloroallyl aldehyde + H+ + NADH  (cytoplasm)
   Genes: HK47_RS04500 or HK47_RS10350 or WP_002904422.1 or HK47_RS23525 or WP_004151164.1 or WP_004151427.1 or HK47_RS0126725 or HK47_RS04015 or HK47_RS14345 or WP_002901258.1 or WP_004151585.1 or WP_002886990.1 or WP_002901714.1 or HK47_RS22005

16. Cephalosporin-C acetylhdrolase
   Cephalosporin C + H2O <=> Acetate + Deacetylcephalosporin C + H+  (cytoplasm)
   Genes: WP_002883417.1

17. 9H-carbazole,NADH:oxygen oxidoreductase (2,3-hydroxylating)
   Carbazole + H+ + NADH + O2 => 2-Aminobiphenyl-2,3-diol + NAD+  (cytoplasm)
   Genes: HK47_RS14520

18. Dibenzo-p-dioxin Reductase
   Dibenzo-p-dioxin + NADH + O2 => NAD+ + 2,2,3-Trihydroxydiphenylether  (cytoplasm)
   Genes: HK47_RS14520

19. Malonyl-CoA:3,4-dichloroaniline N-malonyltransferase
   3,4-Dichloroaniline + Malonyl-CoA <=> N-(3,4-Dichlorophenyl)-malonamate + CoA  (cytoplasm)
   Genes: WP_002906551.1 or HK47_RS10500

20. 1,4-Dichlorobenzene Reductase
   1,4-Dichlorobenzene + H+ + NADH + O2 => 3,6-Dichloro-cis-1,2-dihydroxycyclohexa-3,5-diene + NAD+  (cytoplasm)
   Genes: HK47_RS14520

21. Dichloromethane chloride-lyase (chloride-hydrolysing)
   Dichloromethane + H2O <=> 2 Hydrochloric Acid + formaldehyde  (cytoplasm)
   Genes: HK47_RS00340 or HK47_RS12685 or WP_002883383.1

22. formaldehyde:NAD+ oxidoreductase (mycothiol-formylating)
   formaldehyde + Mycothiol + NAD+ <=> H+ + NADH + S-Formylmycothiol  (cytoplasm)
   Genes: WP_004884666.1 or HK47_RS09450 or WP_002913227.1 or WP_002920570.1 or HK47_RS23100

23. 5,6-dihydro-5-fluorouracil amidohydrolase
   5,6-Dihydro-5-fluorouracil + H2O <=> alpha-Fluoro-beta-ureidopropionic acid + H+  (cytoplasm)
   Genes: HK47_RS02325 or HK47_RS09550 or HK47_RS04400

24. Dibenzofuran Reductase
   Dibenzofuran + H+ + NADH + O2 => NAD+ + 2,2,3-Trihydroxybiphenyl  (cytoplasm)
   Genes: HK47_RS14520

25. 5-deoxy-5-fluorocytidine aminohydrolase
   5-Deoxy-5-fluorocytidine + H2O + H+ <=> 5-Deoxy-5-fluorouridine + Ammonium  (cytoplasm)
   Genes: HK47_RS07910

26. 2,5-Dioxopiperazine amidohydrolase
   2,5-Dioxopiperazine + H2O <=> Glycylglycine  (cytoplasm)
   Genes: WP_002904788.1

27. Ethylbenzene Reductase
   Ethylbenzene + H+ + NADH + O2 => cis-1,2-Dihydro-3-ethylcatechol + NAD+  (cytoplasm)
   Genes: HK47_RS14520

28. Fluorobenzene Reductase: NADPH
   Fluorobenzene + H+ + NADH + O2 => 1-Fluorocyclohexadiene-cis,cis-1,2-diol + NAD+  (cytoplasm)
   Genes: HK47_RS14520

29. Fluorobenzene Reductase: NADH
   Fluorobenzene + H+ + NADH + O2 => 4-Fluorocyclohexadiene-cis,cis-1,2-diol + NAD+  (cytoplasm)
   Genes: HK47_RS14520

30. 4-formylbenzenesulfonate:NAD+ oxidoreductase
   4-Sulfobenzaldehyde + H2O + NAD+ <=> 4-Sulfobenzoate + 2 H+ + NADH  (cytoplasm)
   Genes: WP_004151217.1

31. ATP:5-fluorodeoxyuridine 5-phosphotransferase
   5-Fluorodeoxyuridine + ATP <=> 5-Fluorodeoxyuridine monophosphate + ADP  (cytoplasm)
   Genes: WP_002915158.1

32. fluorene,NADH:oxygen oxidoreductase
   Diphenylenemethane + H+ + NADH + O2 => Diphenylene carbinol + H2O + NAD+  (cytoplasm)
   Genes: HK47_RS14520

33. ATP:5-fluorouridine 5-phosphotransferase
   5-Fluorouridine + ATP <=> 5-Fluorouridine monophosphate + ADP  (cytoplasm)
   Genes: HK47_RS01965 or WP_004197968.1

34. 5-fluorouridine monophosphate:diphosphate phospho-alpha-D-ribosyl-transferase
   5-Fluorouracil + H+ + 5-Phospho-alpha-D-ribose 1-diphosphate <=> 5-Fluorouridine monophosphate + Diphosphate  (cytoplasm)
   Genes: HK47_RS13755 or WP_002913213.1

35. ATP:guanidinoethyyl-methyl-phosphate phosphotransferase
   ATP + Guanidinoethyl methyl phosphate <=> ADP + H+ + N-Phosphoguanidinoethyl methyl phosphate  (cytoplasm)
   Genes: HK47_RS23965

36. 4-Hydroxybenzoylformate carboxy-lyase
   4-Hydroxybenzoylformate + H+ <=> 4-Hydroxybenzaldehyde (iJN746) + CO2  (cytoplasm)
   Genes: HK47_RS14510 or HK47_RS24765

37. Trichloroethanol:NAD+ Oxidoreductase, EC 1.1.1.1
   Chloral Hydrate + H+ + NADH => Trichloroethanol + H2O + NAD+  (cytoplasm)
   Genes: HK47_RS04015 or HK47_RS14345 or WP_002901258.1 or WP_004151585.1 or WP_002901714.1 or WP_002886990.1 or HK47_RS22005 or HK47_RS04500 or HK47_RS10350 or WP_002904422.1 or HK47_RS23525 or WP_004151164.1 or WP_004151427.1 or HK47_RS0126725

38. 4-Hydroxymethylsalicylaldehyde: NAD+ Oxidoreductase
   2-Hydroxy-4-hydroxymethyl-benzaldehyde + H2O + NAD+ <=> 4-Hydroxymethylsalicylate + 2 H+ + NADH  (cytoplasm)
   Genes: HK47_RS23100 or WP_004884666.1 or WP_002913227.1 or WP_002920570.1 or HK47_RS09450

39. 1-Hydroxy-2-naphthaldehyde: NAD+ Oxidoreductase
   1-Hydroxy-2-naphthaldehyde + H2O + NAD+ <=> 1-Hydroxy-2-naphthoate + 2 H+ + NADH  (cytoplasm)
   Genes: HK47_RS23100 or WP_002913227.1 or HK47_RS09450 or WP_002920570.1 or WP_004884666.1

40. 2-hydroxy-6-oxocyclohexane-1-carbonyl-CoA hydrolase (decyclizing)
   6-Oxo-2-hydroxycyclohexane-1-carboxyl-CoA + H2O <=> 3-Hydroxypimelyl-CoA + H+  (cytoplasm)
   Genes: HK47_RS02460 or WP_004151123.1

41. 6-oxocyclohex-1-ene-1-carbonyl-CoA hydrolase (decyclizing)
   6-Ketoxycyclohex-1-ene-1-carboxyl-CoA + 2 H2O <=> 3-Hydroxypimelyl-CoA + H+  (cytoplasm)
   Genes: HK47_RS01845

42. 4-hydroxy-5-phenyltetrahydro-1,3-oxazin-2-one:NAD+ oxidoreductase
   4-Hydroxy-5-phenyltetrahydro-1,3-oxazin-2-one + NAD+ <=> 5-Phenyl-1,3-oxazinane-2,4-dione + H+ + NADH  (cytoplasm)
   Genes: WP_004151427.1 or HK47_RS0126725 or WP_004151164.1 or HK47_RS23525 or WP_002904422.1 or HK47_RS04500 or HK47_RS10350 or WP_002886990.1 or HK47_RS22005 or WP_002901714.1 or WP_004151585.1 or WP_002901258.1 or HK47_RS04015 or HK47_RS14345

43. 3-Isopropylbut-3-enoyl-CoA thioesterase
   3-Isopropylbut-3-enoyl-CoA + H2O <=> 3-Isopropylbut-3-enoic acid + CoA + 2 H+  (cytoplasm)
   Genes: HK47_RS02460 or WP_004151123.1

44. 4-isopropylbenzoate:oxygen 2,3-oxidoreductase
   H+ + NADH + O2 + p-Cumate => cis-2,3-Dihydroxy-2,3-dihydro-p-cumate + NAD+  (cytoplasm)
   Genes: HK47_RS14520

45. 4-Isopropenyl-2-oxy-cyclohexanecarboxyl-CoA Hydrolase
   4-Isopropenyl-2-ketocyclohexane-1-carboxyl-CoA + H2O <=> 3-Isopropenylpimelyl-CoA + H+  (cytoplasm)
   Genes: HK47_RS01845

46. 2-Ketocyclohexane-1-carboxyl-CoA Hydrolase
   2-Oxocyclohexane-1-carbonyl-CoA + H2O <=> 2 H+ + Pimeloyl-CoA  (cytoplasm)
   Genes: HK47_RS02460 or WP_004151123.1

47. ATP:5-methyldeoxycytidine-5-phosphate phosphotransferase
   ATP + Deoxy-5-methylcytidylate <=> 5-Methyldeoxycytidine diphosphate + ADP  (cytoplasm)
   Genes: WP_002889306.1

48. 3-Methylsalicylaldehyde: NAD+ Oxidoreductase
   H2O + 2-Hydroxy-3-methylbenzaldehyde + NAD+ <=> 3-Methylsalicylate + 2 H+ + NADH  (cytoplasm)
   Genes: HK47_RS23100 or HK47_RS09450 or WP_002913227.1 or WP_002920570.1 or WP_004884666.1

49. narbomycin,reduced ferredoxin:oxygen oxidoreductase (pikromycin-forming)
   H+ + NADPH + Narbomycin + O2 => H2O + NADP+ + Pikromycin  (cytoplasm)
   Genes: WP_004151384.1

50. 1-Naphthaldehyde: NAD+ Oxidoreductase
   1-Naphthaldehyde + H2O + NAD+ <=> alpha-Naphthoic acid + 2 H+ + NADH  (cytoplasm)
   Genes: HK47_RS23100 or WP_004884666.1 or WP_002913227.1 or HK47_RS09450 or WP_002920570.1

51. 1-Naphthoate Reductase
   alpha-Naphthoic acid + H+ + NADH + O2 => cis-1,2-Dihydroxy-1,2-dihydro-8-carboxynaphthalene + NAD+  (cytoplasm)
   Genes: HK47_RS14520

52. 2-Naphthaldehyde: NAD+ Oxidoreductase
   2-Naphthaldehyde + H2O + NAD+ <=> beta-Naphthoic acid + 2 H+ + NADH  (cytoplasm)
   Genes: WP_002913227.1 or WP_002920570.1 or HK47_RS09450 or WP_004884666.1 or HK47_RS23100

53. 6-Oxo-2-hydroxy-7-(4-chlorophenyl)-3,8,8-trichloroocta-2E,4E,7E-trienoate hydrolase
   6-Oxo-2-hydroxy-7-(4-chlorophenyl)-3,8,8-trichloroocta-2E,4E,7E- trienoate + H2O <=> 2-(4-Chlorophenyl)-3,3-dichloropropenoate + H+ + 2-Hydroxy-3-chloropenta-2,4-dienoate  (cytoplasm)
   Genes: HK47_RS01845

54. o-Toluate Reductase
   2-Methylbenzoic acid + H+ + NADH + O2 => 1,2-Dihydroxy-6-methylcyclohexa-3,5-dienecarboxylate + NAD+  (cytoplasm)
   Genes: HK47_RS14520

55. Penicillin hydrolase
   H2O + Penicillin <=> H+ + Penicilloic acid  (cytoplasm)
   Genes: HK47_RS02325 or HK47_RS04400 or HK47_RS09550

56. Penicillin G Hydrolase
   H2O + Penicillin G => Benzylpenicilloic acid + H+  (cytoplasm)
   Genes: HK47_RS04400 or HK47_RS09550 or HK47_RS02325

57. Paraoxon Hydrolase
   H2O + Paraoxon <=> 4-nitrophenolate + Diethylphosphoric acid + H+  (cytoplasm)
   Genes: HK47_RS11835 or WP_002923203.1

58. Parathion Hydrolase
   H2O + Parathion <=> 4-nitrophenolate + Diethylthiophosphoric acid + H+  (cytoplasm)
   Genes: HK47_RS11835 or WP_002923203.1

59. 2-phenyl-1,3-propanediol monocarbamate:NAD+ oxidoreductase
   2-Phenyl-1,3-propanediol monocarbamate + NAD+ <=> 3-Carbamoyl-2-phenylpropionaldehyde + H+ + NADH  (cytoplasm)
   Genes: HK47_RS04500 or HK47_RS10350 or HK47_RS23525 or WP_002904422.1 or WP_004151164.1 or HK47_RS0126725 or WP_004151427.1 or HK47_RS14345 or HK47_RS04015 or WP_002901258.1 or WP_004151585.1 or WP_002901714.1 or WP_002886990.1 or HK47_RS22005

60. Styrene-oxide isomerase
   Styrene oxide <=> phenylacetaldehyde  (cytoplasm)
   Genes: WP_002915711.1

61. Styrene Reductase
   H+ + NADH + O2 + Styrene => NAD+ + Styrene cis-glycol  (cytoplasm)
   Genes: HK47_RS14520

62. 1,2,4-Trichlorobenzene Reductase
   H+ + NADH + O2 + Trichlorobenzene A => NAD+ + 3,4,6-Trichloro-cis-1,2-dihydroxycyclohexa-3,5-diene  (cytoplasm)
   Genes: HK47_RS14520

63. trans-3-Chloro-2-propene-1-ol:NAD+ oxidoreductase
   NAD+ + trans-3-Chloro-2-propene-1-ol <=> H+ + NADH + trans-3-Chloroallyl aldehyde  (cytoplasm)
   Genes: HK47_RS0126725 or WP_004151427.1 or WP_004151164.1 or HK47_RS23525 or WP_002904422.1 or HK47_RS04500 or HK47_RS10350 or HK47_RS22005 or WP_002886990.1 or WP_002901714.1 or WP_004151585.1 or WP_002901258.1 or HK47_RS14345 or HK47_RS04015

64. toluene, ferredoxin:oxygen oxidoreductase
   Hydroxymethylbenzene|Phenylcarbinol|Phenylmethanol|Benzenemethanol|alpha-Hydroxytoluene|Benzyl alcohol + Oxidized ferredoxin + H2O <=> Reduced ferredoxin + O2 + Toluene  (cytoplasm)
   Genes: WP_004151219.1

65. 6-thioinosine 5-monophosphate:NAD+ oxidoreductase
   6-Thioinosine 5-monophosphate + H2O + NAD+ <=> 6-Thioxanthine 5-monophosphate + H+ + NADH  (cytoplasm)
   Genes: WP_004151980.1

66. toluene-4-sulfonate,NADH:oxygen oxidoreductase (3,4-hydroxylating, sulfite-forming)
   NADH + O2 + Toluene-4-sulfonate => 4-Methylcatechol + NAD+ + Sulfite  (cytoplasm)
   Genes: HK47_RS14520

67. Toluate Reductase
   H+ + NADPH + O2 + Toluate => cis-1,2-Dihydroxy-4-methylcyclohexa-3,5-diene-1-carboxylate + NADP+  (cytoplasm)
   Genes: HK47_RS14520

68. ATP:viomycin O-phosphotransferase
   ATP + Viomycin <=> ADP + H+ + O-Phosphoviomycin  (cytoplasm)
   Genes: HK47_RS09990 or WP_002884819.1

Genes: WP_004151219.1, WP_002901258.1, HK47_RS14345, HK47_RS04015, WP_002886990.1, HK47_RS22005, WP_002901714.1, WP_004151585.1, HK47_RS23525, WP_002904422.1, HK47_RS10350, HK47_RS04500, HK47_RS0126725, WP_004151427.1, WP_004151164.1, WP_002913227.1, WP_002920570.1, HK47_RS09450, WP_004884666.1, HK47_RS23100, WP_004152217.1, HK47_RS13445, WP_002914076.1, HK47_RS14520, WP_002883417.1, WP_002906551.1, HK47_RS10500, HK47_RS00340, HK47_RS12685, WP_002883383.1, HK47_RS02325, HK47_RS09550, HK47_RS04400, HK47_RS07910, WP_002904788.1, WP_004151217.1, WP_002915158.1, WP_004149616.1, HK47_RS01965, WP_004197968.1, HK47_RS13755, WP_002913213.1, HK47_RS23965, HK47_RS14510, HK47_RS24765, HK47_RS20475, WP_004151836.1, HK47_RS01845, HK47_RS02460, WP_004151123.1, WP_002889306.1, WP_004151384.1, HK47_RS11835, WP_002923203.1, WP_002915711.1, WP_004151980.1, HK47_RS09990, WP_002884819.1